One subsystem of Lactobacillus casei 12A (Tjmoutinho/Lactobacillus), a genome-scale metabolic model of Lacticaseibacillus casei 12A: 4 reactions and 3 genes.
The model file names no subsystems; reactions are grouped by the subsystem or pathway that their identifiers have in BiGG, VMH, KEGG or MetaCyc, so a group may be only a fragment of its pathway.

- Palmitoyl-CoA + Retinol ⇌ CoA + Retinol palmitate in the cytosol. Palmitoyl-CoA:retinol O-acyltransferase (EC 2.3.1.76), encoded by 1051650_._8_._peg_._2041.
- Retinol + Acyl-CoA ⇌ CoA + H+ + Retinyl ester in the cytosol. Acyl-CoA:retinol O-acyltransferase (EC 2.3.1.76), encoded by 1051650_._8_._peg_._2041.
- NAD + Retinol ⇌ NADH + H+ + Retinal in the cytosol. Retinol:NAD+ oxidoreductase (EC 1.1.1.1, 1.1.1.105), encoded by 1051650_._8_._peg_._2139 or 1051650_._8_._peg_._299.
- Palmitoyl-CoA + 11-cis-Retinol ⇌ CoA + 11-cis-Retinyl palmitate in the cytosol. Palmitoyl-CoA:retinol O-acyltransferase (EC 2.3.1.76), encoded by 1051650_._8_._peg_._2041.

Genes: 1051650_._8_._peg_._2041, 1051650_._8_._peg_._2139, 1051650_._8_._peg_._299

Subsystem: Retinol metabolism